Pathway: Biosynthesis of cofactors - Bifidobacterium animalis subsp. lactis B420
KEGG pathway blw01240
Organism: Bifidobacterium animalis subsp. lactis B420 (Prokaryotes > Bacteria > Actinomycetota > Bifidobacterium)
The steps and any description are KEGG's general ones. This genome's genes are matched to them by orthology.
Class: Pathway map

[De novo pyrimidine biosynthesis, glutamine (+ PRPP) => UMP (module M00051, complete in this genome)]
1) L-Glutamine => Carbamoyl phosphate. 2 ATP + L-Glutamine + HCO3- + H2O <=> 2 ADP + Orthophosphate + L-Glutamate + Carbamoyl phosphate (R00575, EC 6.3.5.5). Catalysed by carbamoyl-phosphate synthase large subunit: W7Y_0630; carbamoyl-phosphate synthase small subunit: W7Y_0629.
2) Carbamoyl phosphate => N-Carbamoyl-L-aspartate. Carbamoyl phosphate + L-Aspartate <=> Orthophosphate + N-Carbamoyl-L-aspartate (R01397, EC 2.1.3.2). Catalysed by aspartate carbamoyltransferase catalytic subunit: W7Y_0882; aspartate carbamoyltransferase regulatory subunit: pyrL (W7Y_0881).
3) N-Carbamoyl-L-aspartate => (S)-Dihydroorotate. (S)-Dihydroorotate + H2O <=> N-Carbamoyl-L-aspartate (R01993, EC 3.5.2.3). Catalysed by dihydroorotase: W7Y_0880.
4) (S)-Dihydroorotate => Orotate. (S)-Dihydroorotate + Quinone <=> Orotate + Hydroquinone (R01868, EC 1.3.5.2). Catalysed by dihydroorotate dehydrogenase: W7Y_1359. Alternatively: (S)-Dihydroorotate + NAD+ <=> Orotate + H+ + NADH (R01869, EC 1.3.1.14). Catalysed by dihydroorotate dehydrogenase electron transfer subunit: W7Y_0878; dihydroorotate dehydrogenase (NAD+) catalytic subunit: W7Y_0877.
5) Orotate + 5-Phospho-alpha-D-ribose 1-diphosphate => Orotidine 5'-phosphate. Orotidine 5'-phosphate + Diphosphate <=> Orotate + 5-Phospho-alpha-D-ribose 1-diphosphate (R01870, EC 2.4.2.10). Catalysed by orotate phosphoribosyltransferase: W7Y_0876, W7Y_1474.
6) Orotidine 5'-phosphate => UMP. Orotidine 5'-phosphate <=> UMP + CO2 (R00965, EC 4.1.1.23). Catalysed by orotidine-5'-phosphate decarboxylase: W7Y_0631, W7Y_0879.

[Adenine ribonucleotide biosynthesis, IMP => ADP,ATP (module M00049, partly present)]
1) IMP => N6-(1,2-Dicarboxyethyl)-AMP. GTP + IMP + L-Aspartate <=> GDP + Orthophosphate + N6-(1,2-Dicarboxyethyl)-AMP (R01135, EC 6.3.4.4). Catalysed by adenylosuccinate synthase: W7Y_0127.
2) N6-(1,2-Dicarboxyethyl)-AMP => AMP. N6-(1,2-Dicarboxyethyl)-AMP <=> Fumarate + AMP (R01083, EC 4.3.2.2). Catalysed by adenylosuccinate lyase: W7Y_0648.
3) AMP => ADP. ATP + AMP <=> 2 ADP (R00127, EC 2.7.4.3). Catalysed by adenylate kinase: W7Y_0405.
4) ADP => ATP. Reaction R00331. No gene is listed for this step.

[Pyrimidine ribonucleotide biosynthesis, UMP => UDP/UTP,CDP/CTP (module M00052, partly present)]
1) UMP <=> UDP. ATP + UMP <=> ADP + UDP (R00158, EC 2.7.4.22). Catalysed by uridylate kinase: W7Y_0778.
2) UDP <=> UTP. Reaction R00156. No gene is listed for this step.
3) UTP => CTP. ATP + UTP + Ammonia <=> ADP + Orthophosphate + CTP (R00571, EC 6.3.4.2). Catalysed by CTP synthase: W7Y_0923. Alternatively: ATP + UTP + L-Glutamine + H2O <=> ADP + Orthophosphate + CTP + L-Glutamate (R00573, EC 6.3.4.2). Catalysed by CTP synthase: W7Y_0923.
4) CTP <=> CDP. Reaction R00570. No gene is listed for this step.

[C1-unit interconversion, prokaryotes (module M00140, partly present)]
1) Tetrahydrofolate => 5,10-Methylenetetrahydrofolate. Reaction R00945. No gene is listed for this step.
2) 5,10-Methylenetetrahydrofolate <=> 5,10-Methenyltetrahydrofolate. 5,10-Methylenetetrahydrofolate + NADP+ <=> 5,10-Methenyltetrahydrofolate + NADPH (R01220, EC 1.5.1.5). Catalysed by methylenetetrahydrofolate dehydrogenase (NADP+) / methenyltetrahydrofolate cyclohydrolase: W7Y_0990.
3) 5,10-Methenyltetrahydrofolate <=> 10-Formyltetrahydrofolate. 5,10-Methenyltetrahydrofolate + H2O <=> 10-Formyltetrahydrofolate + H+ (R01655, EC 3.5.4.9). Catalysed by methylenetetrahydrofolate dehydrogenase (NADP+) / methenyltetrahydrofolate cyclohydrolase: W7Y_0990.
4) 10-Formyltetrahydrofolate => Tetrahydrofolate. Tetrahydrofolate + Formate + ATP <=> ADP + Orthophosphate + 10-Formyltetrahydrofolate (R00943, EC 6.3.4.3). Catalysed by formate--tetrahydrofolate ligase: W7Y_0224.

[Coenzyme A biosynthesis, pantothenate => CoA (module M00120, partly present)]
1) Pantothenate => D-4'-Phosphopantothenate. ATP + Pantothenate <=> ADP + D-4'-Phosphopantothenate (R03018, EC 2.7.1.33). Catalysed by type III pantothenate kinase: W7Y_0559.
2) D-4'-Phosphopantothenate => (R)-4'-Phosphopantothenoyl-L-cysteine. Reaction R04230 or R04231. No gene is listed for this step.
3) (R)-4'-Phosphopantothenoyl-L-cysteine => Pantetheine 4'-phosphate. Reaction R03269. No gene is listed for this step.
4) Pantetheine 4'-phosphate => Dephospho-CoA. ATP + Pantetheine 4'-phosphate <=> Diphosphate + Dephospho-CoA (R03035, EC 2.7.7.3). Catalysed by pantetheine-phosphate adenylyltransferase: W7Y_0279.
5) Dephospho-CoA => CoA. ATP + Dephospho-CoA <=> ADP + CoA (R00130, EC 2.7.1.24). Catalysed by dephospho-CoA kinase: W7Y_0988.

[Further reactions]
* L-Glutamate => L-Glutamyl-tRNA(Glu). tRNA(Glu) + L-Glutamate + ATP <=> L-Glutamyl-tRNA(Glu) + Diphosphate + AMP (R05578, EC 6.1.1.17). Catalysed by glutamyl-tRNA synthetase: W7Y_0232.
* Riboflavin => FMN. ATP + Riboflavin <=> ADP + FMN (R00549, EC 2.7.1.26). Catalysed by riboflavin kinase / FMN adenylyltransferase: W7Y_0419.
* FMN => FAD. ATP + FMN <=> Diphosphate + FAD (R00161, EC 2.7.7.2). Catalysed by riboflavin kinase / FMN adenylyltransferase: W7Y_0419.
* 4-Amino-2-methyl-5-(phosphooxymethyl)pyrimidine => 4-Amino-5-hydroxymethyl-2-methylpyrimidine diphosphate. ATP + 4-Amino-2-methyl-5-(phosphooxymethyl)pyrimidine <=> ADP + 4-Amino-5-hydroxymethyl-2-methylpyrimidine diphosphate (R04509, EC 2.7.4.7). Catalysed by hydroxymethylpyrimidine kinase / phosphomethylpyrimidine kinase / thiamine-phosphate diphosphorylase: W7Y_1241.
* 4-Amino-5-hydroxymethyl-2-methylpyrimidine diphosphate + 2-(2-Carboxy-4-methylthiazol-5-yl)ethyl phosphate => Thiamin monophosphate. 4-Amino-5-hydroxymethyl-2-methylpyrimidine diphosphate + 2-(2-Carboxy-4-methylthiazol-5-yl)ethyl phosphate <=> Thiamin monophosphate + Diphosphate + CO2 (R10712, EC 2.5.1.3). Catalysed by hydroxymethylpyrimidine kinase / phosphomethylpyrimidine kinase / thiamine-phosphate diphosphorylase: W7Y_1241.
* 1,4-Dihydroxy-2-naphthoate + all-trans-Polyprenyl diphosphate => Demethylmenaquinol. all-trans-Polyprenyl diphosphate + 1,4-Dihydroxy-2-naphthoate <=> Demethylmenaquinol + Diphosphate + CO2 (R10757, EC 2.5.1.74). Catalysed by 1,4-dihydroxy-2-naphthoate polyprenyltransferase: W7Y_0447.
* Nicotinate D-ribonucleotide => Deamino-NAD+. ATP + Nicotinate D-ribonucleotide <=> Diphosphate + Deamino-NAD+ (R03005, EC 2.7.7.18). Catalysed by nicotinate-nucleotide adenylyltransferase: W7Y_0744.
* Deamino-NAD+ => NAD+. ATP + Deamino-NAD+ + L-Glutamine + H2O <=> AMP + Diphosphate + NAD+ + L-Glutamate (R00257, EC 6.3.5.1). Catalysed by NAD+ synthase (glutamine-hydrolysing): W7Y_1086, W7Y_1577.
* D-Fructose 6-phosphate => D-Mannose 6-phosphate. D-Mannose 6-phosphate <=> D-Fructose 6-phosphate (R00772, EC 5.3.1.8). Catalysed by mannose-6-phosphate isomerase: W7Y_0452.
* 7,8-Dihydroneopterin => 6-(Hydroxymethyl)-7,8-dihydropterin. 7,8-Dihydroneopterin <=> Glycolaldehyde + 6-(Hydroxymethyl)-7,8-dihydropterin (R03504, EC 4.1.2.25). Catalysed by dihydroneopterin aldolase / 2-amino-4-hydroxy-6-hydroxymethyldihydropteridine diphosphokinase: W7Y_0502.
* Dihydropteroate => Dihydrofolate. ATP + Dihydropteroate + L-Glutamate <=> ADP + Orthophosphate + Dihydrofolate (R02237, EC 6.3.2.12, 6.3.2.17). Catalysed by dihydrofolate synthase / folylpolyglutamate synthase: W7Y_1171.
* Dihydrofolate <=> Tetrahydrofolate. Tetrahydrofolate + NAD+ <=> Dihydrofolate + NADH + H+ (R00936, EC 1.5.1.3). Catalysed by dihydrofolate reductase: W7Y_0461.
* Dihydrofolate <=> Tetrahydrofolate. Tetrahydrofolate + NADP+ <=> Dihydrofolate + NADPH + H+ (R00939, EC 1.5.1.3). Catalysed by dihydrofolate reductase: W7Y_0461.
* D-Glucose 1-phosphate => UDP-glucose. UTP + D-Glucose 1-phosphate <=> Diphosphate + UDP-glucose (R00289, EC 2.7.7.9). Catalysed by UTP--glucose-1-phosphate uridylyltransferase: W7Y_0810.
* UDP-glucose => UDP-glucuronate. UDP-glucose + H2O + 2 NAD+ <=> UDP-glucuronate + 2 NADH + 2 H+ (R00286, EC 1.1.1.22). Catalysed by UDPglucose 6-dehydrogenase: W7Y_1391.
* 2-Oxo-3-hydroxy-4-phosphobutanoate <=> O-Phospho-4-hydroxy-L-threonine. O-Phospho-4-hydroxy-L-threonine + 2-Oxoglutarate <=> 2-Oxo-3-hydroxy-4-phosphobutanoate + L-Glutamate (R05085, EC 2.6.1.52). Catalysed by phosphoserine aminotransferase: W7Y_0455.
* 2-Dehydropantoate => (R)-Pantoate. (R)-Pantoate + NADP+ <=> 2-Dehydropantoate + NADPH + H+ (R02472, EC 1.1.1.169). Catalysed by 2-dehydropantoate 2-reductase: W7Y_1279.
* Thiamine => Thiamin diphosphate. ATP + Thiamine <=> AMP + Thiamin diphosphate (R00619, EC 2.7.6.2). Catalysed by thiamine pyrophosphokinase: W7Y_1162.
* L-Valine <=> 3-Methyl-2-oxobutanoic acid. L-Valine + 2-Oxoglutarate <=> 3-Methyl-2-oxobutanoic acid + L-Glutamate (R01214, EC 2.6.1.42). Catalysed by branched-chain amino acid aminotransferase: W7Y_0899.
* L-Glutamate => gamma-L-Glutamyl-L-cysteine. ATP + L-Glutamate + L-Cysteine <=> ADP + Orthophosphate + gamma-L-Glutamyl-L-cysteine (R00894, EC 6.3.2.2). Catalysed by glutamate---cysteine ligase: W7Y_1314.
* D-Ribose 5-phosphate + D-Glyceraldehyde 3-phosphate + L-Glutamine => Pyridoxal phosphate. D-Ribose 5-phosphate + D-Glyceraldehyde 3-phosphate + L-Glutamine <=> Pyridoxal phosphate + L-Glutamate + 3 H2O + Orthophosphate (R10089, EC 4.3.3.6). Catalysed by pyridoxal 5'-phosphate synthase pdxS subunit: W7Y_1399; pyridoxal 5'-phosphate synthase pdxT subunit: W7Y_1400.
* Chorismate => 4-Amino-4-deoxychorismate. Chorismate + L-Glutamine <=> 4-Amino-4-deoxychorismate + L-Glutamate (R01716, EC 2.6.1.85). Catalysed by para-aminobenzoate synthetase component II: W7Y_0082.
* 4-Methyl-5-(2-phosphooxyethyl)thiazole + 4-Amino-5-hydroxymethyl-2-methylpyrimidine diphosphate => Thiamin monophosphate. 4-Amino-5-hydroxymethyl-2-methylpyrimidine diphosphate + 4-Methyl-5-(2-phosphooxyethyl)thiazole <=> Diphosphate + Thiamin monophosphate (R03223, EC 2.5.1.3). Catalysed by hydroxymethylpyrimidine kinase / phosphomethylpyrimidine kinase / thiamine-phosphate diphosphorylase: W7Y_1241.
* NAD+ => NADP+. ATP + NAD+ <=> ADP + NADP+ (R00104, EC 2.7.1.23). Catalysed by NAD+ kinase: W7Y_0738.
* Dihydrofolate <=> Folate. Dihydrofolate + NAD+ <=> Folate + NADH + H+ (R02235, EC 1.5.1.3). Catalysed by dihydrofolate reductase: W7Y_0461.
* Folate => Tetrahydrofolate. Tetrahydrofolate + 2 NAD+ <=> Folate + 2 NADH + 2 H+ (R00937, EC 1.5.1.3). Catalysed by dihydrofolate reductase: W7Y_0461.
* Tetrahydrofolate <=> THF-L-glutamate. ATP + Tetrahydrofolate + L-Glutamate <=> ADP + Orthophosphate + THF-L-glutamate (R00942, EC 6.3.2.17). Catalysed by dihydrofolate synthase / folylpolyglutamate synthase: W7Y_1171.
* Folate => Tetrahydrofolate. Tetrahydrofolate + 2 NADP+ <=> Folate + 2 NADPH + 2 H+ (R00940, EC 1.5.1.3). Catalysed by dihydrofolate reductase: W7Y_0461.
* Dihydrofolate <=> Folate. Dihydrofolate + NADP+ <=> Folate + NADPH + H+ (R02236, EC 1.5.1.3). Catalysed by dihydrofolate reductase: W7Y_0461.
* UDP-glucuronate <=> UDP-D-galacturonate (R01385, EC 5.1.3.6). Catalysed by UDP-glucuronate 4-epimerase: W7Y_1401.
* Thiamine => 5-(2-Hydroxyethyl)-4-methylthiazole + 4-Amino-5-hydroxymethyl-2-methylpyrimidine. Thiamine + H2O <=> 4-Amino-5-hydroxymethyl-2-methylpyrimidine + 5-(2-Hydroxyethyl)-4-methylthiazole + H+ (R02133, EC 3.5.99.2). Catalysed by thiaminase (transcriptional activator TenA): W7Y_0689.
* 4-Amino-5-hydroxymethyl-2-methylpyrimidine => 4-Amino-2-methyl-5-(phosphooxymethyl)pyrimidine. ATP + 4-Amino-5-hydroxymethyl-2-methylpyrimidine <=> ADP + 4-Amino-2-methyl-5-(phosphooxymethyl)pyrimidine (R03471, EC 2.7.1.49). Catalysed by hydroxymethylpyrimidine kinase / phosphomethylpyrimidine kinase / thiamine-phosphate diphosphorylase: W7Y_1241.
* 5-(2-Hydroxyethyl)-4-methylthiazole => 4-Methyl-5-(2-phosphooxyethyl)thiazole. ATP + 5-(2-Hydroxyethyl)-4-methylthiazole <=> ADP + 4-Methyl-5-(2-phosphooxyethyl)thiazole (R04448, EC 2.7.1.50). Catalysed by hydroxyethylthiazole kinase: W7Y_1240.
* Enzyme N6-(dihydrolipoyl)lysine <=> Enzyme N6-(lipoyl)lysine. Enzyme N6-(dihydrolipoyl)lysine + NAD+ <=> Enzyme N6-(lipoyl)lysine + NADH + H+ (R07618, EC 1.8.1.4). Catalysed by dihydrolipoyl dehydrogenase: W7Y_0704.
* Pyridoxal <=> Pyridoxal phosphate. ATP + Pyridoxal <=> ADP + Pyridoxal phosphate (R00174, EC 2.7.1.35). Catalysed by pyridoxine kinase: W7Y_1065.
* L-Methionine => S-Adenosyl-L-methionine. Orthophosphate + Diphosphate + S-Adenosyl-L-methionine <=> ATP + L-Methionine + H2O (R00177, EC 2.5.1.6). Catalysed by S-adenosylmethionine synthetase: W7Y_0635.
* Nicotinate => Nicotinate D-ribonucleotide. Nicotinate D-ribonucleotide + Diphosphate + ADP + Orthophosphate <=> Nicotinate + 5-Phospho-alpha-D-ribose 1-diphosphate + ATP + H2O + H+ (R01724, EC 6.3.4.21). Catalysed by nicotinate phosphoribosyltransferase: W7Y_0282.
* Pyridoxine <=> Pyridoxine phosphate. ATP + Pyridoxine <=> ADP + Pyridoxine phosphate (R01909, EC 2.7.1.35). Catalysed by pyridoxine kinase: W7Y_1065.
* Octanoic acid => [Lipoyl-carrier protein E2]-N6-octanoyl-L-lysine. ATP + Octanoic acid + Lipoyl-carrier protein E2 <=> [Lipoyl-carrier protein E2]-N6-octanoyl-L-lysine + AMP + Diphosphate (R12429, EC 6.3.1.20). Catalysed by lipoate---protein ligase: W7Y_1362.
* 7,8-Dihydrobiopterin => Tetrahydrobiopterin. Tetrahydrobiopterin + NADP+ <=> 7,8-Dihydrobiopterin + NADPH + H+ (R11765, EC 1.5.1.3). Catalysed by dihydrofolate reductase: W7Y_0461.
* THF-polyglutamate <=> THF-polyglutamate. ATP + THF-polyglutamate(n) + L-Glutamate <=> ADP + Orthophosphate + THF-polyglutamate(n+1) (R04241, EC 6.3.2.17). Catalysed by dihydrofolate synthase / folylpolyglutamate synthase: W7Y_1171.

[Modules complete in this genome]
* De novo pyrimidine biosynthesis, glutamine (+ PRPP) => UMP (M00051)
* Pyridoxal phosphate biosynthesis, R5P + glyceraldehyde-3P + glutamine => pyridoxal-P (M00916)
